A KEGG organism pathway
Organism: Ursus maritimus (polar bear) (Eukaryotes > Animals > Mammals > Carnivora)
Genes are placed on KEGG's reference pathway by orthology. The organism may not use every step.

Reaction sequence 1
Step 1: Glycerone phosphate <=> D-Glyceraldehyde 3-phosphate. D-Glyceraldehyde 3-phosphate <=> Glycerone phosphate (R01015, EC 5.3.1.1). Catalysed by triosephosphate isomerase (TIM): TPI1 (103656184).
Step 2: D-Glyceraldehyde 3-phosphate <=> 3-Phospho-D-glyceroyl phosphate. D-Glyceraldehyde 3-phosphate + Orthophosphate + NAD+ <=> 3-Phospho-D-glyceroyl phosphate + NADH + H+ (R01061, EC 1.2.1.12). Catalysed by glyceraldehyde 3-phosphate dehydrogenase (phosphorylating): GAPDH (103656199), 103656900, 103679768, 121101896.
Step 3: 3-Phospho-D-glyceroyl phosphate <=> 3-Phospho-D-glycerate. ATP + 3-Phospho-D-glycerate <=> ADP + 3-Phospho-D-glyceroyl phosphate (R01512, EC 2.7.2.3). Catalysed by phosphoglycerate kinase: PGK2 (103664016), PGK1 (103675821).
Step 4: 3-Phospho-D-glycerate <=> 2-Phospho-D-glycerate. 2-Phospho-D-glycerate <=> 3-Phospho-D-glycerate (R01518, EC 5.4.2.11). Catalysed by 2,3-bisphosphoglycerate-dependent phosphoglycerate mutase: PGAM1 (103658838), PGAM2 (103674575).
Step 5: 2-Phospho-D-glycerate <=> Phosphoenolpyruvate. 2-Phospho-D-glycerate <=> Phosphoenolpyruvate + H2O (R00658, EC 4.2.1.11). Catalysed by enolase 1/2/3: ENO2 (103656181), ENO3 (103660337), ENO1 (103666878); enolase 4: ENO4 (103657541).
Step 6: Phosphoenolpyruvate => Pyruvate. ATP + Pyruvate <=> ADP + Phosphoenolpyruvate (R00200, EC 2.7.1.40). Catalysed by pyruvate kinase: PKM (103679016); pyruvate kinase isozymes R/L: PKLR (103668697).

Reaction sequence 2
Step 1: Ammonia => Carbamoyl phosphate. 2 ATP + Ammonia + CO2 + H2O <=> 2 ADP + Orthophosphate + Carbamoyl phosphate (R00149, EC 6.3.4.16). Catalysed by carbamoyl-phosphate synthase (ammonia): CPS1 (103659822).
Step 2: Carbamoyl phosphate + L-Ornithine => L-Citrulline. Carbamoyl phosphate + L-Ornithine <=> Orthophosphate + L-Citrulline (R01398, EC 2.1.3.3). Catalysed by ornithine carbamoyltransferase: OTC (103668232).
Step 3: L-Citrulline + L-Aspartate => N-(L-Arginino)succinate. ATP + L-Citrulline + L-Aspartate <=> AMP + Diphosphate + N-(L-Arginino)succinate (R01954, EC 6.3.4.5). Catalysed by argininosuccinate synthase: ASS1 (103670262).
Step 4: N-(L-Arginino)succinate => L-Arginine + Fumarate. N-(L-Arginino)succinate <=> Fumarate + L-Arginine (R01086, EC 4.3.2.1). Catalysed by argininosuccinate lyase: ASL (103670183).
Step 5: L-Arginine => L-Ornithine + Urea. L-Arginine + H2O <=> L-Ornithine + Urea (R00551, EC 3.5.3.1). Catalysed by arginase: ARG1 (103663412), ARG2 (103671869).

Reaction sequence 3
Step 1: D-Fructose 6-phosphate + D-Glyceraldehyde 3-phosphate <=> D-Erythrose 4-phosphate + D-Xylulose 5-phosphate (R01067, EC 2.2.1.1). Catalysed by transketolase: TKTL2 (103658115), TKT (103674743), TKTL1 (103679664).
Step 2: D-Erythrose 4-phosphate + D-Fructose 6-phosphate <=> Sedoheptulose 7-phosphate + D-Glyceraldehyde 3-phosphate. Sedoheptulose 7-phosphate + D-Glyceraldehyde 3-phosphate <=> D-Erythrose 4-phosphate + D-Fructose 6-phosphate (R08575, EC 2.2.1.2). Catalysed by transaldolase: TALDO1 (103671039).
Step 3: Sedoheptulose 7-phosphate + D-Glyceraldehyde 3-phosphate <=> D-Ribose 5-phosphate + D-Xylulose 5-phosphate (R01641, EC 2.2.1.1). Catalysed by transketolase: TKTL2, TKT, TKTL1.
Step 4: D-Xylulose 5-phosphate <=> D-Ribulose 5-phosphate. D-Ribulose 5-phosphate <=> D-Xylulose 5-phosphate (R01529, EC 5.1.3.1). Catalysed by ribulose-phosphate 3-epimerase: RPE (103659816).
Step 5: D-Ribulose 5-phosphate <=> D-Ribose 5-phosphate. D-Ribose 5-phosphate <=> D-Ribulose 5-phosphate (R01056, EC 5.3.1.6). Catalysed by ribose 5-phosphate isomerase A: RPIA (103671856).

Reaction sequence 4
Step 1: Oxaloacetate + Acetyl-CoA => Citrate. Citrate + CoA <=> Acetyl-CoA + H2O + Oxaloacetate (R00351, EC 2.3.3.1). Catalysed by citrate synthase: CS (103656932).
Step 2: Citrate => Isocitrate. Citrate <=> cis-Aconitate + H2O (R01325, EC 4.2.1.3). Catalysed by aconitate hydratase: ACO1 (103667019), ACO2 (103674083). Then: Isocitrate <=> cis-Aconitate + H2O (R01900, EC 4.2.1.3). Catalysed by aconitate hydratase: ACO1, ACO2. Alternatively: Citrate <=> Isocitrate (R01324, EC 4.2.1.3). Catalysed by aconitate hydratase: ACO1, ACO2.
Step 3: Isocitrate => 2-Oxoglutarate. Isocitrate + NADP+ <=> Oxalosuccinate + NADPH + H+ (R01899, EC 1.1.1.42). Catalysed by isocitrate dehydrogenase: IDH1 (103659809), IDH2 (103660190). Then: Oxalosuccinate <=> 2-Oxoglutarate + CO2 (R00268, EC 1.1.1.42). Catalysed by isocitrate dehydrogenase: IDH1, IDH2. Alternatively: Isocitrate + NADP+ <=> 2-Oxoglutarate + CO2 + NADPH + H+ (R00267, EC 1.1.1.42). Catalysed by isocitrate dehydrogenase: IDH1, IDH2. Alternatively: Isocitrate + NAD+ <=> 2-Oxoglutarate + CO2 + NADH + H+ (R00709, EC 1.1.1.41). Catalysed by isocitrate dehydrogenase (NAD+): 103659417, IDH3A (103660316), IDH3B (103674513), IDH3G (103679698).

Reaction sequence 5
Step 1: 3-Phospho-D-glycerate <=> 3-Phosphonooxypyruvate. 3-Phospho-D-glycerate + NAD+ <=> 3-Phosphonooxypyruvate + NADH + H+ (R01513, EC 1.1.1.95). Catalysed by D-3-phosphoglycerate dehydrogenase / 2-oxoglutarate reductase: PHGDH (103677122).
Step 2: 3-Phosphonooxypyruvate <=> O-Phospho-L-serine. O-Phospho-L-serine + 2-Oxoglutarate <=> 3-Phosphonooxypyruvate + L-Glutamate (R04173, EC 2.6.1.52). Catalysed by phosphoserine aminotransferase: PSAT1 (103663283).
Step 3: O-Phospho-L-serine => L-Serine. O-Phospho-L-serine + H2O <=> L-Serine + Orthophosphate (R00582, EC 3.1.3.3). Catalysed by phosphoserine phosphatase: PSPH (103670189).

Reaction sequence 6
Step 1: L-Glutamate => L-Glutamyl 5-phosphate. ATP + L-Glutamate <=> ADP + L-Glutamyl 5-phosphate (R00239, EC 2.7.2.11). Catalysed by delta-1-pyrroline-5-carboxylate synthetase: ALDH18A1 (103671341).
Step 2: L-Glutamyl 5-phosphate => L-Glutamate 5-semialdehyde. L-Glutamate 5-semialdehyde + Orthophosphate + NADP+ <=> L-Glutamyl 5-phosphate + NADPH + H+ (R03313, EC 1.2.1.41). Catalysed by delta-1-pyrroline-5-carboxylate synthetase: ALDH18A1.
Step 3: L-Glutamate 5-semialdehyde => (S)-1-Pyrroline-5-carboxylate. L-Glutamate 5-semialdehyde <=> (S)-1-Pyrroline-5-carboxylate + H2O (R03314). Non-enzymatic.
Step 4: (S)-1-Pyrroline-5-carboxylate => L-Proline. L-Proline + NADP+ <=> (S)-1-Pyrroline-5-carboxylate + NADPH + H+ (R01251, EC 1.5.1.2). Catalysed by pyrroline-5-carboxylate reductase: PYCR3 (103656712), PYCR1 (103666003), PYCR2 (103667173).

Reaction sequence 7
Step 1: L-Serine + L-Homocysteine => L-Cystathionine. L-Serine + L-Homocysteine <=> L-Cystathionine + H2O (R01290, EC 4.2.1.22). Catalysed by cystathionine beta-synthase: CBS (103680763).
Step 2: L-Cystathionine => L-Cysteine. L-Cystathionine + H2O <=> L-Cysteine + Ammonia + 2-Oxobutanoate (R01001, EC 4.4.1.1). Catalysed by cystathionine gamma-lyase: CTH (103663016).

Further reactions
* 3-Methyl-2-oxobutanoic acid <=> L-Valine. L-Valine + 2-Oxoglutarate <=> 3-Methyl-2-oxobutanoic acid + L-Glutamate (R01214, EC 2.6.1.42). Catalysed by branched-chain amino acid aminotransferase: BCAT2 (103657103), BCAT1 (103665239).
* (S)-3-Methyl-2-oxopentanoic acid <=> L-Isoleucine. L-Isoleucine + 2-Oxoglutarate <=> (S)-3-Methyl-2-oxopentanoic acid + L-Glutamate (R02199, EC 2.6.1.42). Catalysed by branched-chain amino acid aminotransferase: BCAT2, BCAT1.
* L-Homocysteine => L-Methionine. 5-Methyltetrahydrofolate + L-Homocysteine <=> Tetrahydrofolate + L-Methionine (R00946, EC 2.1.1.13). Catalysed by 5-methyltetrahydrofolate--homocysteine methyltransferase: MTR (103662006).
* L-Glutamate => N-Acetyl-L-glutamate. Acetyl-CoA + L-Glutamate <=> CoA + N-Acetyl-L-glutamate (R00259, EC 2.3.1.1). Catalysed by N-acetylglutamate synthase: NAGS (103665859).
* L-Threonine => 2-Oxobutanoate. L-Threonine <=> 2-Oxobutanoate + Ammonia (R00996, EC 4.3.1.19). Catalysed by L-serine/L-threonine ammonia-lyase: SDS (103661204), SDSL (103661205).
* L-Methionine => S-Adenosyl-L-methionine. Orthophosphate + Diphosphate + S-Adenosyl-L-methionine <=> ATP + L-Methionine + H2O (R00177, EC 2.5.1.6). Catalysed by S-adenosylmethionine synthetase: MAT2B (103664511), MAT1A (103667864), MAT2A (103671452).
* N-Acetylornithine => L-Ornithine. N-Acetylornithine + H2O <=> Acetate + L-Ornithine (R00669, EC 3.5.1.14). Catalysed by aminoacylase: 103675074.
* D-Fructose 6-phosphate <=> D-Fructose 1,6-bisphosphate. ATP + D-Fructose 6-phosphate <=> ADP + D-Fructose 1,6-bisphosphate (R00756, EC 2.7.1.11). Catalysed by 6-phosphofructokinase 1: PFKP (103673987), PFKM (103675430), PFKL (103680750).
* D-Fructose 1,6-bisphosphate <=> D-Glyceraldehyde 3-phosphate. D-Fructose 1,6-bisphosphate <=> Glycerone phosphate + D-Glyceraldehyde 3-phosphate (R01068, EC 4.1.2.13). Catalysed by fructose-bisphosphate aldolase, class I: ALDOA (103657831), ALDOC (103667228), ALDOB (103678527).
* Phenylpyruvate => L-Phenylalanine. L-Phenylalanine + 2-Oxoglutarate <=> Phenylpyruvate + L-Glutamate (R00694, EC 2.6.1.1). Catalysed by aspartate aminotransferase, cytoplasmic: GOT1L1 (103659119), GOT1 (103675855); aspartate aminotransferase, mitochondrial: GOT2 (103673742).
* 3-(4-Hydroxyphenyl)pyruvate => L-Tyrosine. L-Tyrosine + 2-Oxoglutarate <=> 3-(4-Hydroxyphenyl)pyruvate + L-Glutamate (R00734, EC 2.6.1.1). Catalysed by aspartate aminotransferase, cytoplasmic: GOT1L1, GOT1; aspartate aminotransferase, mitochondrial: GOT2.
* D-Ribose 5-phosphate => 5-Phospho-alpha-D-ribose 1-diphosphate. ATP + D-Ribose 5-phosphate <=> AMP + 5-Phospho-alpha-D-ribose 1-diphosphate (R01049, EC 2.7.6.1). Catalysed by ribose-phosphate pyrophosphokinase: PRPS1L1 (103658847), PRPS2 (103668100), PRPS1 (103668933).
* Pyruvate => Oxaloacetate. ATP + Pyruvate + HCO3- <=> ADP + Orthophosphate + Oxaloacetate (R00344, EC 6.4.1.1). Catalysed by pyruvate carboxylase: PC (103679504).
* L-Aspartate <=> Oxaloacetate. L-Aspartate + 2-Oxoglutarate <=> Oxaloacetate + L-Glutamate (R00355, EC 2.6.1.1). Catalysed by aspartate aminotransferase, cytoplasmic: GOT1L1, GOT1; aspartate aminotransferase, mitochondrial: GOT2.
* L-Aspartate => L-Asparagine. ATP + L-Aspartate + L-Glutamine + H2O <=> AMP + Diphosphate + L-Asparagine + L-Glutamate (R00578, EC 6.3.5.4). Catalysed by asparagine synthase (glutamine-hydrolysing): ASNS (103658756).
* L-Glutamate => L-Glutamine. ATP + L-Glutamate + Ammonia <=> ADP + Orthophosphate + L-Glutamine (R00253, EC 6.3.1.2). Catalysed by glutamine synthetase: GLUL (103672426).
* L-Threonine <=> Glycine. L-Threonine <=> Glycine + Acetaldehyde (R00751, EC 4.1.2.48). Catalysed by threonine aldolase: 103665966.
* Glycine <=> L-Serine. 5,10-Methylenetetrahydrofolate + Glycine + H2O <=> Tetrahydrofolate + L-Serine (R00945, EC 2.1.2.1). Catalysed by glycine hydroxymethyltransferase: SHMT2 (103656463), SHMT1 (103658499).
* L-Serine => Pyruvate. L-Serine <=> Pyruvate + Ammonia (R00220, EC 4.3.1.17, 4.3.1.19). Catalysed by L-serine/L-threonine ammonia-lyase: SDS, SDSL.
* 2-Oxoglutarate <=> L-Glutamate. L-Alanine + 2-Oxoglutarate <=> Pyruvate + L-Glutamate (R00258, EC 2.6.1.2). Catalysed by alanine transaminase: GPT (103656687), GPT2 (103673815).
* (S)-1-Pyrroline-5-carboxylate => L-Proline. L-Proline + NAD+ <=> (S)-1-Pyrroline-5-carboxylate + NADH + H+ (R01248, EC 1.5.1.2). Catalysed by pyrroline-5-carboxylate reductase: PYCR3, PYCR1, PYCR2.
* L-Phenylalanine => L-Tyrosine. Tetrahydrobiopterin + L-Phenylalanine + Oxygen <=> Dihydrobiopterin + L-Tyrosine + H2O (R01795, EC 1.14.16.1). Catalysed by phenylalanine-4-hydroxylase: PAH (103676494).
* L-Leucine <=> 4-Methyl-2-oxopentanoate. L-Leucine + 2-Oxoglutarate <=> 4-Methyl-2-oxopentanoate + L-Glutamate (R01090, EC 2.6.1.42). Catalysed by branched-chain amino acid aminotransferase: BCAT2, BCAT1.

This pathway is Biosynthesis of amino acids - Ursus maritimus (polar bear).
KEGG pathway umr01230
Class: Pathway map

This map presents a modular architecture of the biosynthesis pathways of twenty amino acids, which may be viewed as consisting of the core part and its extensions. The core part is the KEGG module for conversion of three-carbon compounds from glyceraldehyde-3P to pyruvate, together with the pathways around serine and glycine. This KEGG module is the most conserved one in the KEGG MODULE database and is found in almost all the completely sequenced genomes. The extensions are the pathways containing the reaction modules RM001, RM033, RM032, and RM002 for biosynthesis of branched-chain amino acids (left) and basic amino acids (bottom), and the pathways for biosynthesis of histidine and aromatic amino acids (top right). It is interesting to note that the so-called essential amino acids that cannot be synthesized in human and other organisms generally appear in these extensions. Furthermore, the bottom extension of basic amino acids appears to be most divergent containing multiple pathways for lysine biosynthesis and multiple gene sets for arginine biosynthesis.

Modules complete in this genome
* Serine biosynthesis, glycerate-3P => serine (M00020)
* Urea cycle (M00029)
* Cysteine biosynthesis, homocysteine + serine => cysteine (M00338)
* Citrate cycle, first carbon oxidation, oxaloacetate => 2-oxoglutarate (M00010)
* Glycolysis, core module involving three-carbon compounds (M00002)
* PRPP biosynthesis, ribose-5P => PRPP (M00005)
* Pentose phosphate pathway, non-oxidative phase, fructose-6P => ribose-5P (M00007)
* Proline biosynthesis, glutamate => proline (M00015)
* Arginine biosynthesis, ornithine => arginine (M00844)
